One subsystem of Path2Models BMID000000140293, a genome-scale metabolic model of Cellvibrio japonicus (strain Ueda107): 1 reaction and 1 gene.
The model assigns no subsystems; reactions are grouped by the KEGG pathway of their KEGG reaction, so a group may be only a fragment of its pathway. Arrows are two-way because the pipeline did not curate directions.

- Dimethylallyl diphosphate + polynucleotide ⇌ diphosphate(3-) + tRNA containing 6-isopentenyladenosine in the intracellular. delta2-isopentenyl-diphosphate:tRNA isopentenyltransferase (EC 2.5.1.75, 2.5.1.8), encoded by CJA_3080. KEGG R01122.

Subsystem: Zeatin biosynthesis